Glycine, serine, alanine, and threonine metabolism in Staphylococcus aureus subsp aureus VRS3a
Subsystem of AGORA2 Staphylococcus aureus subsp aureus VRS3a, a genome-scale metabolic model of Staphylococcus aureus subsp aureus VRS3a, version 2.01. It holds 22 reactions and 23 genes.

reaction | equation | compartment | EC | gene rule | PMID
ASPKi: aspartate kinase, irreversible | L-aspartate + ATP -> 4-Phospho-L-aspartate + ADP | cytosol | - | 1116216.3.1166.peg or 1116216.3.1230.peg | -
ASAD: aspartate-semialdehyde dehydrogenase | L-Aspartate 4-semialdehyde + NADP+ + phosphate <-> 4-Phospho-L-aspartate + H+ + NADPH | cytosol | 1.2.1.11 | 1116216.3.1231_2.peg | -
CHOLD: choline dehydrogenase | Choline + NAD+ -> betaine aldehyde + H+ + NADH | cytosol | 1.1.1.-, 1.1.1.1 | MQE_RS17405 | -
BETALDHx: betaine-aldehyde dehydrogenase | betaine aldehyde + H2O + NAD+ -> glycine betaine + 2 H+ + NADH | cytosol | 1.2.1.8 | MQE_RS17410 | -
BETALDHy: betaine-aldehyde dehydrogenase | betaine aldehyde + H2O + NADP+ -> glycine betaine + 2 H+ + NADPH | cytosol | 1.2.1.8 | MQE_RS17410 | -
GLYD: glycerate dehydrogenase | H+ + 3-hydroxypyruvate + NADH <-> D-glycerate + NAD+ | cytosol | 1.1.1.29 | MQE_RS15730 or MQE_RS08665 | -
GLYDy: Glycerate dehydrogenase (NADP) | H+ + 3-hydroxypyruvate + NADPH <-> D-glycerate + NADP+ | cytosol | 1.1.1.79, 1.1.1.81 | MQE_RS15730 or MQE_RS08665 | -
HSDx: homoserine dehydrogenase (NADH) | L-homoserine + NAD+ <-> L-Aspartate 4-semialdehyde + H+ + NADH | cytosol | 1.1.1.3 | 1116216.3.1167.peg | -
HSDy: homoserine dehydrogenase (NADPH) | L-homoserine + NADP+ <-> L-Aspartate 4-semialdehyde + H+ + NADPH | cytosol | 1.1.1.3 | 1116216.3.1167.peg | -
HSK: homoserine kinase | ATP + L-homoserine -> ADP + H+ + O-phosphonato-L-homoserine(2-) | cytosol | 2.7.1.39 | 1116216.3.1169_6.peg | -
THRS: Threonine Synthase | H2O + O-phosphonato-L-homoserine(2-) -> phosphate + L-threonine | cytosol | 4.2.3.1 | 1116216.3.1168.peg | -
THRAi: Threonine aldolase | L-threonine -> Acetaldehyde + Glycine | cytosol | - | 1116216.3.1155.peg | -
GCCa: glycine-cleavage complex | Glycine + H+ + Lipoylprotein -> S-Aminomethyldihydrolipoylprotein + CO2 | cytosol | 1.4.4.2 | MQE_RS11900 or MQE_RS11905 | -
GCCb: glycine cleavage complex | S-Aminomethyldihydrolipoylprotein + 5,6,7,8-Tetrahydrofolate -> Dihydrolipolprotein + 5,10-Methylenetetrahydrofolate + Ammonium | cytosol | 2.1.2.10 | MQE_RS11910 and MQE_RS08515 | -
GCCc: glycine-cleavage complex | Dihydrolipolprotein + NAD+ -> H+ + Lipoylprotein + NADH | cytosol | 1.8.1.4 | (unknown gene and MQE_RS08515) or (MQE_RS11905 and MQE_RS11900 and MQE_RS08515) | -
GHMT2r: Glycine Hydroxymethyltransferase, Reversible | L-serine + 5,6,7,8-Tetrahydrofolate <-> Glycine + H2O + 5,10-Methylenetetrahydrofolate | cytosol | 2.1.2.1 | 1116216.3.1900.peg | -
GLYATi: glycine C-acetyltransferase irreversible | Acetyl-CoA + Glycine -> L-2-amino-3-oxobutanoic acid + CoA | cytosol | - | 1116216.3.469_4.peg | -
THRD: L-threonine dehydrogenase | NAD+ + L-threonine -> L-2-amino-3-oxobutanoic acid + H+ + NADH | cytosol | 1.1.1.103 | 1116216.3.472.peg | -
THRD_L: L-Threonine Deaminase | L-threonine -> 2-Oxobutanoate + Ammonium | cytosol | 4.3.1.19 | 1116216.3.1274_2.peg or 1116216.3.1849_3.peg | -
PGCDr: 3-Phospho-D-glycerateNAD+ 2-oxidoreductase | 3-Phospho-D-glycerate + NAD+ <-> 3-phosphonatooxypyruvate(3-) + H+ + NADH | cytosol | 1.1.1.95 | MQE_RS12835 | -
PSERT: Phosphoserine Transaminase | 3-phosphonatooxypyruvate(3-) + L-glutamate -> 2-Oxoglutarate + O-Phospho-L-serine | cytosol | 2.6.1.52 | 1116216.3.1549_3.peg | -
PSP_L: Phosphoserine Phosphatase (L-Serine) | H2O + O-Phospho-L-serine -> phosphate + L-serine | cytosol | 3.1.3.3 | 1116216.3.1551_4.peg | -

Genes: 1116216.3.1231_2.peg, 1116216.3.1166.peg, 1116216.3.1230.peg, MQE_RS17410, MQE_RS17405, MQE_RS11900, MQE_RS11905, MQE_RS11910, MQE_RS08515, 1116216.3.1900.peg, 1116216.3.469_4.peg, MQE_RS15730, MQE_RS08665, 1116216.3.1167.peg, 1116216.3.1169_6.peg, MQE_RS12835, 1116216.3.1549_3.peg, 1116216.3.1551_4.peg, 1116216.3.1155.peg, 1116216.3.472.peg, 1116216.3.1274_2.peg, 1116216.3.1849_3.peg, 1116216.3.1168.peg